Folate biosynthesis in Geitlerinema sp. PCC 7407
Subsystem of Path2Models BMID000000142112, a genome-scale metabolic model of Geitlerinema sp. PCC 7407. It holds 18 reactions and 16 genes.
The model assigns no subsystems; reactions are grouped by the KEGG pathway of their KEGG reaction, so a group may be only a fragment of its pathway. Arrows are two-way because the pipeline did not curate directions.

1. 7,8-dihydropteroate:L-glutamate ligase (ADP-forming) (MNXR32670_i), EC 6.3.2.12, 6.3.2.17
   H(+) + dihydrofolate(2-) + ADP + phosphate <-> ATP + L-glutamate + 7,8-dihydropteroate  (intracellular)
   Genes: GEI7407_2927

2. 2-amino-4-hydroxy-6-hydroxymethyl-7,8-dihydropteridine-diphosphate:4-aminobenzoate 2-amino-4-hydroxydihydropteridine-6-methenyltransferase (MNXR55231_i), EC 2.5.1.15
   2-Amino-4-hydroxy-6-hydroxymethyl-7,8-dihydropteridine diphosphate + 4-aminobenzoate <-> diphosphate(3-) + 7,8-dihydropteroate  (intracellular)
   Genes: GEI7407_2920

3. 2-amino-4-hydroxy-6-hydroxymethyl-7,8-dihydropteridine:4-aminobenzoate 2-amino-4-hydroxydihydropteridine-6-methenyltransferase (MNXR1587_i), EC 2.5.1.15
   H2O + 7,8-dihydropteroate <-> 4-aminobenzoate + 2-amino-6-(hydroxymethyl)-7,8-dihydropteridin-4-ol  (intracellular)
   Genes: GEI7407_2920

4. ATP:2-amino-4-hydroxy-6-hydroxymethyl-7,8-dihydropteridine 6'-pyrophosphotransferase (MNXR55638_i), EC 2.7.6.3
   H(+) + 2-Amino-4-hydroxy-6-hydroxymethyl-7,8-dihydropteridine diphosphate + AMP <-> ATP + 2-amino-6-(hydroxymethyl)-7,8-dihydropteridin-4-ol  (intracellular)
   Genes: GEI7407_3433

5. 2-amino-4-hydroxy-6-(D-erythro-1,2,3-trihydroxypropyl)-7,8-dihydropteridine glycolaldehyde-lyase (MNXR1567_i), EC 4.1.2.25
   7,8-dihydroneopterin <-> glycolaldehyde + 2-amino-6-(hydroxymethyl)-7,8-dihydropteridin-4-ol  (intracellular)
   Genes: GEI7407_1648

6. 4-amino-4-deoxychorismate pyruvate-lyase (MNXR467_i), EC 4.1.3.38
   H(+) + pyruvate + 4-aminobenzoate <-> 4-amino-4-deoxychorismate(1-)  (intracellular)
   Genes: GEI7407_3019

7. GTP 8,9-lyase (cyclic pyranopterin monophosphate-forming) (MNXR61132_i), EC 4.1.99.18
   H2O + GTP <-> diphosphate(3-) + cyclic pyranopterin monophosphate hydrate  (intracellular)
   Genes: GEI7407_1240 or GEI7407_3216

8. R09395 (MNXR61133_i)
   cyclic pyranopterin monophosphate hydrate + 2 a sulfur acceptor <-> Molybdopterin  (intracellular)
   Genes: GEI7407_1827 or GEI7407_2875

9. Tetrahydrofolyl-[Glu](n):L-glutamate gamma-ligase (ADP-forming) (MNXR36005_i), EC 6.3.2.17
   Tetrahydrofolyl-[Glu](n) + ATP + L-glutamate <-> Tetrahydrofolyl-[Glu](n) + ADP + phosphate  (intracellular)
   Genes: GEI7407_2927

10. Tetrahydrofolate:L-glutamate gamma-ligase (ADP-forming) (MNXR55940_i), EC 6.3.2.17
   ATP + (6S)-5,6,7,8-tetrahydrofolate + L-glutamate <-> a tetrahydrofolate-glutamate + ADP + phosphate  (intracellular)
   Genes: GEI7407_2927

11. GTP 8,9-hydrolase (MNXR59148_i), EC 3.5.4.16
   H(+) + H2O + GTP <-> Formamidopyrimidine nucleoside triphosphate  (intracellular)
   Genes: GEI7407_1568

12. formamidopyrimidine nucleoside triphosphate amidohydrolase (MNXR59764_i), EC 3.5.4.16
   H2O + Formamidopyrimidine nucleoside triphosphate <-> 2 H(+) + formate + triaminopyrimidine triphosphate  (intracellular)
   Genes: GEI7407_1568

13. 2,5-Diaminopyrimidine nucleoside triphosphate mutase (MNXR59765_i), EC 3.5.4.16
   H(+) + triaminopyrimidine triphosphate <-> 2,5-Diamino-6-(5'-triphosphoryl-3',4'-trihydroxy-2'-oxopentyl)- amino-4-oxopyrimidine  (intracellular)
   Genes: GEI7407_1568

14. 2-Amino-4-hydroxy-6-(erythro-1,2,3-trihydroxypropyl) dihydropteridine triphosphate hydrolase (MNXR59688_i), EC 3.5.4.16
   H(+) + H2O + 7,8-dihydroneopterin 3'-triphosphate(4-) <-> 2,5-Diamino-6-(5'-triphosphoryl-3',4'-trihydroxy-2'-oxopentyl)- amino-4-oxopyrimidine  (intracellular)
   Genes: GEI7407_1568

15. 7-carboxy-7-carbaguanine:ammonia ligase (ADP-forming) (MNXR19155_i), EC 6.3.4.20
   H(+) + H2O + 7-cyano-7-deazaguanine + ADP + phosphate <-> NH4(+) + ATP + 7-carboxy-7-deazaguanine  (intracellular)
   Genes: GEI7407_2811 or GEI7407_3118

16. 7-aminomethyl-7-carbaguanine:NADP+ oxidoreductase (MNXR8748_i), EC 1.7.1.13
   3 H(+) + 7-cyano-7-deazaguanine + 2 NADPH <-> 7-ammoniomethyl-7-deazaguanine + 2 NADP(+)  (intracellular)
   Genes: GEI7407_2368

17. 2-amino-4-hydroxy-6-(erythro-1,2,3-trihydroxypropyl) dihydropteridine triphosphate lyase (MNXR4511_i), EC 4.2.3.12
   H(+) + triphosphate(4-) + 6-pyruvoyl-5,6,7,8-tetrahydropterin <-> H(+) + 7,8-dihydroneopterin 3'-triphosphate(4-)  (intracellular)
   Genes: GEI7407_1448 or GEI7407_2458 or GEI7407_2813

18. 7,8-dihydroneopterin 3'-triphosphate acetaldehyde-lyase (6-carboxy-5,6,7,8-tetrahydropterin and triphosphate-forming) (MNXR19140_i), EC 4.1.2.50
   H(+) + H2O + 7,8-dihydroneopterin 3'-triphosphate(4-) <-> 2 H(+) + 6-carboxy-5,6,7,8-tetrahydropterin + triphosphate(4-) + acetaldehyde  (intracellular)
   Genes: GEI7407_1448 or GEI7407_2458 or GEI7407_2813